One subsystem of SRR9222150.asm1 (Gibbons-Lab/2021_microbiome_course_data), a genome-scale metabolic model of an organism or community that the file does not name: 6 reactions and 3 genes.
The model file names no subsystems; reactions are grouped by the subsystem or pathway that their identifiers have in BiGG, VMH, KEGG or MetaCyc, so a group may be only a fragment of its pathway.

1. DACL
   4-aminobenzoate-glutamate + H2O + H+ ⇌ 4-Aminobenzoate + D-Glutamate  (cytosol)

2. Dihydropteroate synthase
   2 Amino 4 hydroxy 6 hydroxymethyl 7 8 dihydropteridine + 4-Aminobenzoate → Dihydropteroate + H2O  (cytosol)
   Genes: k141_36_35
   MetaNetX MNXR142732

3. Dihydrofolate:NAD+ oxidoreductase, EC 1.5.1.3
   Folate + H+ + NADH → 7,8-Dihydrofolate + NAD+  (cytosol)
   Genes: k141_231_96
   KEGG R02235; MetaNetX MNXR97399

4. Dihydroneopterin aldolase
   Dihydroneopterin → 2 Amino 4 hydroxy 6 hydroxymethyl 7 8 dihydropteridine + Glycolaldehyde  (cytosol)
   Genes: k141_134_45
   MetaNetX MNXR138235

5. 5,6,7,8-Tetrahydrofolate:NAD+ oxidoreductase, EC 1.5.1.3
   Folate + 2 H+ + 2 NADH → 2 NAD+ + 5,6,7,8-Tetrahydrofolate  (cytosol)
   Genes: k141_231_96
   KEGG R00937; MetaNetX MNXR104809

6. 5,6,7,8-Tetrahydrofolate:NADP+ oxidoreductase, EC 1.5.1.3
   Folate + 2 H+ + 2 NADPH → 2 NADP+ + 5,6,7,8-Tetrahydrofolate  (cytosol)
   Genes: k141_231_96
   KEGG R00940; MetaNetX MNXR104810

Subsystem: Folate biosynthesis